L-lysine biosynthesis I in an organism or community that the file does not name
Subsystem of SRR22360833_bin.1 (ParkinsonLab/Chicken_microbiome), a genome-scale metabolic model of an organism or community that the file does not name. It holds 4 reactions and 3 genes.

1. ATP:L-aspartate 4-phosphotransferase, EC 2.7.2.4
   ATP + L-Aspartate ⇌ ADP + 4-Phospho-L-aspartate  (cytosol)
   Genes: k141_7819_1506_196

2. 2,3,4,5-Tetrahydrodipicolinate:NAD+ oxidoreductase, EC 1.17.1.8, 1.3.1.26
   H+ + NADH + (2S,4S)-4-Hydroxy-2,3,4,5-tetrahydrodipicolinate → H2O + NAD + tetrahydrodipicolinate  (cytosol)
   Genes: k141_40222_459_1202

3. 2,3,4,5-Tetrahydrodipicolinate:NADP+ oxidoreductase, EC 1.17.1.8, 1.3.1.26
   H+ + NADPH + (2S,4S)-4-Hydroxy-2,3,4,5-tetrahydrodipicolinate → H2O + NADP + tetrahydrodipicolinate  (cytosol)
   Genes: k141_40222_459_1202

4. N-Succinyl-L-2,6-diaminoheptanedioate:2-oxoglutarate amino-transferase, EC 2.6.1.17
   2-Oxoglutarate + N-Succinyl-L-2,6-diaminopimelate ⇌ L-Glutamate + N-Succinyl-L-2-amino-6-oxopimelate  (cytosol)
   Genes: k141_153750_1007_2089